Fructose and mannose metabolism in Clostridioides difficile M120
Subsystem of AGORA2 Clostridioides difficile M120, a genome-scale metabolic model of Clostridioides difficile M120, version 2.01. It holds 16 reactions and 32 genes.

1. 2-O-alpha-mannosyl-6-phosphate-D-glycerate hydrolase (AM6PGH)
   H2O + 2(alpha-D-Mannosyl-6-phosphate)-D-glycerate ⇌ D-glycerate + D-Mannose 6-phosphate  (cytosol)
   Genes: WP_003416283.1

2. Mannose-6-Phosphate Isomerase (MAN6PI), EC 5.3.1.8
   D-Mannose 6-phosphate ⇌ D-Fructose 6-phosphate  (cytosol)
   Genes: CDIFFM120_RS13470 or WP_003416500.1
   KEGG R01819; MetaNetX MNXR101382

3. ADP:D-fructose-6-phosphate 1-phosphotransferase (ADP1P)
   ADP + D-Fructose 6-phosphate ⇌ AMP + D-Fructose 1,6-bisphosphate + H+  (cytosol)
   Genes: CDIFFM120_RS02115 or WP_003421061.1

4. mannitol-1-phosphate 5-dehydrogenase (M1PD), EC 1.1.1.17
   D-Mannitol 1-phosphate + NAD+ ⇌ D-Fructose 6-phosphate + H+ + NADH  (cytosol)
   Genes: (WP_003423113.1 or CDIFFM120_RS12615) or (WP_003423113.1 or CDIFFM120_RS12615)
   MetaNetX MNXR83262

5. sorbitol-6-phosphate dehydrogenase (SBTPD), EC 1.1.1.140
   NAD+ + D-Sorbitol 6-phosphate ⇌ D-Fructose 6-phosphate + H+ + NADH  (cytosol)
   Genes: (CDIFFM120_RS04830 or CDIFFM120_RS13050) or (CDIFFM120_RS04830 or CDIFFM120_RS13050)
   MetaNetX MNXR84172

6. Phosphomannomutase (PMANM), EC 5.4.2.8
   D-Mannose 1-phosphate ⇌ D-Mannose 6-phosphate  (cytosol)
   Genes: CDIFFM120_RS15000 or CDIFFM120_RS08695
   Rhea 11143; KEGG R01818; MetaNetX MNXR101729

7. ATP:erythritol 4-phosphotransferase (ETLPT)
   ATP + Erythritol ⇌ ADP + D-Erythritol 4-phosphate  (cytosol)
   Genes: CDIFFM120_RS04695 or WP_003418383.1 or WP_009905427.1 or CDIFFM120_RS07670

8. D-Fructose 1-Phosphate D-Glyceraldehyde-3-Phosphate-Lyase (FBA2), EC 4.1.2.13
   D-Fructose 1-phosphate ⇌ Dihydroxyacetone phosphate + D-Glyceraldehyde  (cytosol)
   Genes: CDIFFM120_RS16530 or CDIFFM120_RS02445
   Rhea 30854; KEGG R02568; MetaNetX MNXR99460

9. Fructose-2, 6-Bisphosphate 2-Phosphatase (FBP26), EC 3.1.3.46
   beta-D-fructofuranose 2,6-bisphosphate(4-) + H2O → D-Fructose 6-phosphate + phosphate  (cytosol)
   Genes: CDIFFM120_RS13715
   KEGG R02731; MetaNetX MNXR99466

10. Fucokinase (FK), EC 2.7.1.52
   ATP + L-fucose → ADP + L-Fucose 1-phosphate + H+  (cytosol)
   Genes: WP_003421339.1 or WP_003423246.1 or WP_009906218.1 or CDIFFM120_RS12340
   MetaNetX MNXR99595

11. mannose-1-phosphate guanylyltransferase (MAN1PT), EC 2.7.7.13
   GTP + H+ + D-Mannose 1-phosphate → GDP-alpha-D-mannose(2-) + Diphosphate  (cytosol)
   Genes: WP_003422853.1 or WP_003422853.1
   Rhea 15232; KEGG R00885; MetaNetX MNXR101375

12. Mannose-1-Phosphate Guanylyltransferase (GDP) (MAN1PT2), EC 2.7.7.22
   GDP + H+ + D-Mannose 1-phosphate → GDP-alpha-D-mannose(2-) + phosphate  (cytosol)
   Genes: CDIFFM120_RS14995 or CDIFFM120_RS14995
   Rhea 12908; KEGG R00883; MetaNetX MNXR101376

13. D-Sorbitol Dehydrogenase (D-Fructose Producing) (SBTD_D2), EC 1.1.1.14, 1.1.1.15
   NAD+ + D-glucitol → D-Fructose + H+ + NADH  (cytosol)
   Genes: WP_003423124.1
   KEGG R00875; MetaNetX MNXR104283

14. Hexokinase (D-Fructose:ATP) (HEX7), EC 2.7.1.1, 2.7.1.4
   ATP + D-Fructose → ADP + D-Fructose 6-phosphate + H+  (cytosol)
   Genes: CDIFFM120_RS09935
   KEGG R00867; MetaNetX MNXR100614

15. xylose isomerase (XYLI2), EC 5.3.1.5
   D-glucose ⇌ D-Fructose  (cytosol)
   Genes: (CDIFFM120_RS16145 or WP_009906213.1) or (CDIFFM120_RS17345 or WP_003417164.1)
   MetaNetX MNXR93649

16. salicylaldehyde:NAD+ oxidoreductase (SCALDOR)
   H2O + NAD+ + Salicylaldehyde ⇌ 2 H+ + NADH + Salicylic acid, o-Hydroxybenzoic acid  (cytosol)
   Genes: KNZ77_RS16025 [WP_003422061.1] or CDIFFM120_RS17025

Genes: CDIFFM120_RS02115, WP_003421061.1, WP_003416283.1, CDIFFM120_RS04695, WP_003418383.1, WP_009905427.1, CDIFFM120_RS07670, CDIFFM120_RS16530, CDIFFM120_RS02445, CDIFFM120_RS13715, WP_003421339.1, WP_003423246.1, WP_009906218.1, CDIFFM120_RS12340, CDIFFM120_RS09935, WP_003423113.1, CDIFFM120_RS12615, WP_003422853.1, CDIFFM120_RS14995, CDIFFM120_RS13470, WP_003416500.1, CDIFFM120_RS15000, CDIFFM120_RS08695, WP_003423124.1, CDIFFM120_RS04830, CDIFFM120_RS13050, KNZ77_RS16025, CDIFFM120_RS17025, CDIFFM120_RS16145, WP_009906213.1, CDIFFM120_RS17345, WP_003417164.1